Reactions with no subsystem in Dickeya dadantii (strain 3937) (part 2 of 6)
Subsystem of Path2Models BMID000000141908, a genome-scale metabolic model of Dickeya dadantii (strain 3937). It holds 877 reactions and 775 genes.

153. MNXR64149_i, EC 6.2.1.-
   diphosphate(3-) + AMP + a straight chain 2,3,4-saturated fatty acyl CoA <=> CoA + ATP + a straight chain 2,3,4-saturated fatty acid  (intracellular)
   Genes: MetaCyc_GHFQ_3672_MONOMER

154. Dihydrolipoamide:NAD+ oxidoreductase, EC 1.8.1.4
   H(+) + NADH(2-) + lipoamide <=> (R)-dihydrolipoamide + NAD(+)  (intracellular)
   Genes: MetaCyc_GHFQ_3912_MONOMER

155. MNXR61473_i, EC 1.8.1.4
   H(+) + NADH(2-) + a [lipoyl-carrier protein] N6-lipoyl-L-lysine <=> a [lipoyl-carrier protein] N6-dihydrolipoyl-L-lysine + NAD(+)  (intracellular)
   Genes: MetaCyc_GHFQ_3912_MONOMER

156. MNXR23378_i, EC 1.8.1.4
   H(+) + NADH(2-) + a [glycine-cleavage complex H protein] N6-lipoyl-L-lysine <=> a [glycine-cleavage complex H protein] N6-dihydrolipoyl-L-lysine + NAD(+)  (intracellular)

157. MNXR20390_i, EC 2.1.2.10
   a [glycine-cleavage complex H protein] N6-aminomethyldihydrolipoyl-L-lysine + (6S)-5,6,7,8-tetrahydrofolate <=> a [glycine-cleavage complex H protein] N6-dihydrolipoyl-L-lysine + NH4(+) + (6R)-5,10-methylenetetrahydrofolate  (intracellular)
   Genes: MetaCyc_GHFQ_690_MONOMER or MetaCyc_GHFQ_4560_MONOMER or MetaCyc_GHFQ_4561_MONOMER

158. R09093
   (6R)-5,10-methylenetetrahydrofolate + H2O <=> formaldehyde + (6S)-5,6,7,8-tetrahydrofolate  (intracellular)

159. methanol:hydrogen-peroxide oxidoreductase, EC 1.11.1.21, 1.11.1.6, 1.11.1.7
   2 H2O + formaldehyde <=> methanol + hydrogen peroxide  (intracellular)
   Genes: Dda3937_03164 or Dda3937_00765

160. MNXR62022_i, EC 3.1.1.61
   methanol + peptidyl-glutamate <=> a protein-L-glutamate--O5-methyl-ester + H2O  (intracellular)
   Genes: MetaCyc_GHFQ_2938_MONOMER

161. MNXR61903_i, EC 2.1.1.80
   S-adenosyl-L-methionine + peptidyl-glutamate <=> a protein-L-glutamate--O5-methyl-ester + S-adenosyl-L-homocysteine  (intracellular)
   Genes: MetaCyc_GHFQ_2939_MONOMER

162. S-adenosyl-L-methionine:tRNA 5-methylaminomethyl-2-thiouridine methyltransferase, EC 2.1.1.61
   H(+) + S-adenosyl-L-homocysteine + tRNA containing 5-methylaminomethyl-2-thiouridylate <=> S-adenosyl-L-methionine + a tRNA containing 5-aminomethyl-2-thiouridine  (intracellular)
   Genes: MetaCyc_GHFQ_2497_MONOMER

163. MNXR24120_i, EC 2.4.99.17
   2 H(+) + an epoxyqueuosine34 in tRNA + adenine + L-methionine zwitterion <=> a 7-aminomethyl-7-deazaguanosine34 in tRNA + S-adenosyl-L-methionine  (intracellular)
   Genes: MetaCyc_GHFQ_1175_MONOMER

164. MNXR63854_i, EC 2.4.2.29
   7-ammoniomethyl-7-deazaguanine + a guanine34 in tRNA <=> a 7-aminomethyl-7-deazaguanosine34 in tRNA + guanine  (intracellular)
   Genes: MetaCyc_GHFQ_1176_MONOMER

165. MNXR62085_i, EC 2.4.2.29
   H(+) + queuine + a guanine34 in tRNA <=> guanine + queuosine at position 34 of a tRNA  (intracellular)
   Genes: MetaCyc_GHFQ_1176_MONOMER

166. MNXR49556_i
   an epoxyqueuosine34 in tRNA <=> queuosine at position 34 of a tRNA  (intracellular)
   Genes: MetaCyc_GHFQ_4065_MONOMER

167. MNXR62389_i, EC 2.1.1.197
   S-adenosyl-L-homocysteine + malonyl-CoA methyl ester <=> S-adenosyl-L-methionine + malonyl-CoA  (intracellular)

168. MNXR63794_i, EC 2.3.1.41
   H(+) + an octanoyl-[acp] + malonyl-CoA <=> CoA + CO(2) + a 3-oxo-decanoyl-[acp]  (intracellular)
   Genes: MetaCyc_GHFQ_813_MONOMER or MetaCyc_GHFQ_2014_MONOMER or MetaCyc_GHFQ_2846_MONOMER or MetaCyc_GHFQ_3175_MONOMER or MetaCyc_GHFQ_4513_MONOMER or MetaCyc_GHFQ_4516_MONOMER or MetaCyc_GHFQ_4529_MONOMER

169. MNXR37882_i, EC 2.3.1.41
   CO(2) + a 3-oxo-decanoyl-[acp] + holo-[acyl-carrier protein] <=> an octanoyl-[acp] + a malonyl-[acp]  (intracellular)

170. MNXR62130_i, EC 2.3.1.184
   H(+) + 5'-S-methyl-5'-thioadenosine + VAI-2 + holo-[acyl-carrier protein] <=> S-adenosyl-L-methionine + an octanoyl-[acp]  (intracellular)

171. MNXR23950_i, EC 1.3.1.9
   H(+) + NADH(2-) + a trans oct-2-enoyl-[acp] <=> an octanoyl-[acp] + NAD(+)  (intracellular)

172. MNXR63989_i, EC 2.3.1.181
   an octanoyl-[acp] + lipoylprotein <=> a [lipoyl-carrier protein] N6-octanoyl-L-lysine + holo-[acyl-carrier protein]  (intracellular)
   Genes: MetaCyc_GHFQ_1323_MONOMER

173. MNXR63877_i
   ATP + octanoate + lipoylprotein <=> diphosphate(3-) + AMP + a [lipoyl-carrier protein] N6-octanoyl-L-lysine  (intracellular)

174. MNXR63990_i, EC 2.8.1.8
   2 5'-deoxyadenosine + 2 L-methionine zwitterion + a [lipoyl-carrier protein] N6-lipoyl-L-lysine <=> 2 S-adenosyl-L-methionine + a [lipoyl-carrier protein] N6-octanoyl-L-lysine + 2 hydrogen sulfide  (intracellular)
   Genes: MetaCyc_GHFQ_1322_MONOMER

175. S-adenosyl-L-methionine:(E)-prop-1-ene-1,2,3-tricarboxylate 2'-O-methyltransferase, EC 2.1.1.144
   trans-aconitate(3-) + S-adenosyl-L-methionine <=> S-adenosyl-L-homocysteine + (2E)-3-(methoxycarbonyl)pent-2-enedioate(2-)  (intracellular)
   Genes: MetaCyc_GHFQ_515_MONOMER

176. MNXR57386_i, EC 2.1.1.171
   H(+) + N2-methylguanine966 in 16S rRNA + S-adenosyl-L-homocysteine <=> guanine966 in 16S rRNA + S-adenosyl-L-methionine  (intracellular)
   Genes: MetaCyc_GHFQ_132_MONOMER

177. MNXR62131_i, EC 2.3.1.184
   H(+) + 5'-S-methyl-5'-thioadenosine + HAI-1 + holo-[acyl-carrier protein] <=> S-adenosyl-L-methionine + a (R)-3-hydroxybutanoyl-[acp]  (intracellular)
   Genes: MetaCyc_GHFQ_4500_MONOMER

178. MNXR20006_i, EC 4.2.1.59
   H2O + a crotonyl-[acp] <=> a (R)-3-hydroxybutanoyl-[acp]  (intracellular)

179. MNXR23861_i, EC 1.1.1.100
   H(+) + NADPH + an acetoacetyl-[acp] <=> NADP(+) + a (R)-3-hydroxybutanoyl-[acp]  (intracellular)
   Genes: MetaCyc_GHFQ_1469_MONOMER or MetaCyc_GHFQ_1764_MONOMER or MetaCyc_GHFQ_2848_MONOMER

180. MNXR20356_i, EC 1.18.1.2
   H(+) + an oxidized flavodoxin + NADPH <=> a reduced flavodoxin + NADP(+)  (intracellular)
   Genes: MetaCyc_GHFQ_182_MONOMER

181. MNXR24366_i
   H2O + dGTP(3-) + an oxidized flavodoxin <=> a reduced flavodoxin + GTP  (intracellular)

182. RXN-13837
   7-oxoheptanoyl-[acyl-carrier-protein]: + an oxidized flavodoxin + H2O <=> a pimelyl-[acp] + a reduced flavodoxin + H(+)  (intracellular)

183. RXN-13834
   acyl-[acyl-carrier protein] + 2 a reduced flavodoxin + 3 dioxygen <=> a pimelyl-[acp] + an n-alkanal + 2 an oxidized flavodoxin + 3 H2O + H(+)  (intracellular)

184. MNXR37414_i, EC 2.3.1.47
   H(+) + a pimelyl-[acp] + L-alanine zwitterion <=> 8-amino-7-oxononanoic acid zwitterion + CO(2) + holo-[acyl-carrier protein]  (intracellular)
   Genes: MetaCyc_GHFQ_1844_MONOMER

185. MNXR37315_i, EC 2.3.1.41
   a 3-oxo-cis-Δ7-tetradecenoyl-[acp] + CO(2) + holo-[acyl-carrier protein] <=> a cis-Δ5-dodecenoyl-[acp] + a malonyl-[acp]  (intracellular)
   Genes: MetaCyc_GHFQ_813_MONOMER or MetaCyc_GHFQ_2014_MONOMER or MetaCyc_GHFQ_2846_MONOMER or MetaCyc_GHFQ_3175_MONOMER or MetaCyc_GHFQ_4513_MONOMER or MetaCyc_GHFQ_4516_MONOMER or MetaCyc_GHFQ_4529_MONOMER

186. MNXR24132_i, EC 1.3.1.10
   H(+) + a trans-Δ3-cis-Δ5-dodecenoyl-[acp] + NADPH <=> a cis-Δ5-dodecenoyl-[acp] + NADP(+)  (intracellular)

187. MNXR23888_i, EC 1.1.1.100
   H(+) + a 3-oxo-petroslinoyl-[acp] + NADPH <=> a (R)-3-hydroxypetroselinoyl-[acp] + NADP(+)  (intracellular)

188. MNXR64039_i, EC 1.1.1.100
   H(+) + a cis-delta13-3-oxo-C32:1-[acp] + NADPH <=> a cis-delta13-3-hydroxyC32:1-[acp] + NADP(+)  (intracellular)

189. MNXR64051_i, EC 1.1.1.100
   H(+) + a cis-delta15-3-oxo-C34:1-[acp] + NADPH <=> a cis-delta15-3-hydroxyC34:1-[acp] + NADP(+)  (intracellular)

190. MNXR64059_i, EC 1.1.1.100
   H(+) + a cis,cis-delta19,37-3-oxo-C56:2-[acp] + NADPH <=> a cis,cis-delta19,37-3-hydroxy-C56:2-[acp] + NADP(+)  (intracellular)
   Genes: MetaCyc_GHFQ_1469_MONOMER or MetaCyc_GHFQ_1764_MONOMER or MetaCyc_GHFQ_2848_MONOMER

191. MNXR64065_i, EC 1.1.1.100
   H(+) + a cis,cis-delta15,27-3-oxo-C46:2-[acp] + NADPH <=> a cis,cis-delta15,27-3-hydroxyC46:2-[acp] + NADP(+)  (intracellular)
   Genes: MetaCyc_GHFQ_1469_MONOMER or MetaCyc_GHFQ_1764_MONOMER or MetaCyc_GHFQ_2848_MONOMER

192. MNXR64073_i, EC 1.1.1.100
   H(+) + a cis,cis-delta9,27-3-oxo-C46:2-[acp] + NADPH <=> a cis,cis-delta9,27-3-hydroxyC46:2-[acp] + NADP(+)  (intracellular)
   Genes: MetaCyc_GHFQ_1469_MONOMER or MetaCyc_GHFQ_1764_MONOMER or MetaCyc_GHFQ_2848_MONOMER

193. MNXR64052_i, EC 1.1.1.100
   H(+) + a cis-delta7-3-oxo-C26:1-[acp] + NADPH <=> a cis-delta7-3-hydroxyC26:1-[acp] + NADP(+)  (intracellular)

194. MNXR23878_i, EC 1.1.1.100
   H(+) + NADPH + a 3-oxo-myristoyl-[acp] <=> NADP(+) + an (3R)-3-hydroxymyristoyl-[acp]  (intracellular)

195. MNXR23879_i, EC 4.2.1.59
   H2O + a trans tetradec-2-enoyl-[acp] <=> an (3R)-3-hydroxymyristoyl-[acp]  (intracellular)
   Genes: MetaCyc_GHFQ_1114_MONOMER

196. MNXR38093_i, EC 2.3.1.191
   H(+) + UDP-2,3-bis(3-hydroxytetradecanoyl)-D-glucosamine(2-) + holo-[acyl-carrier protein] <=> UDP-3-O-[(3R)-3-hydroxytetradecanoyl]-D-glucosamine(1-) + an (3R)-3-hydroxymyristoyl-[acp]  (intracellular)
   Genes: MetaCyc_GHFQ_1113_MONOMER

197. MNXR38095_i, EC 2.3.1.129
   UDP-N-acetyl-alpha-D-glucosamine(2-) + an (3R)-3-hydroxymyristoyl-[acp] <=> UDP-3-O-[(3R)-3-hydroxytetradecanoyl]-N-acetyl-alpha-D-glucosamine + holo-[acyl-carrier protein]  (intracellular)
   Genes: MetaCyc_GHFQ_1115_MONOMER

198. MNXR64009_i, EC 2.3.1.41
   a cis-delta17-C36:1-[acp] + a malonyl-[acp] <=> a cis-delta19-3-oxo-C38:1-[acp] + CO(2) + holo-[acyl-carrier protein]  (intracellular)
   Genes: MetaCyc_GHFQ_813_MONOMER or MetaCyc_GHFQ_2014_MONOMER or MetaCyc_GHFQ_2846_MONOMER or MetaCyc_GHFQ_3175_MONOMER or MetaCyc_GHFQ_4513_MONOMER or MetaCyc_GHFQ_4516_MONOMER or MetaCyc_GHFQ_4529_MONOMER

199. MNXR64012_i, EC 1.1.1.100
   H(+) + a cis-delta19-3-oxo-C38:1-[acp] + NADPH <=> a cis-delta19-3-hydroxyC38:1-[acp] + NADP(+)  (intracellular)

200. RXN-14050
   1-pyrroline-3-hydroxy-5-carboxylate + NADP(+) + 2 H2O <=> NADPH + H(+) + 4-hydroxy-L-glutamate: C5H8NO5  (intracellular)
   Genes: MetaCyc_GHFQ_4377_MONOMER

201. MNXR24130_i, EC 1.1.1.100
   H(+) + a 3-oxo-cis-Δ5-dodecenoyl-[acp] + NADPH <=> a 3R-hydroxy cis Δ5-dodecenoyl-[acp] + NADP(+)  (intracellular)
   Genes: MetaCyc_GHFQ_1469_MONOMER or MetaCyc_GHFQ_1764_MONOMER or MetaCyc_GHFQ_2848_MONOMER

202. MNXR24131_i, EC 4.2.1.59
   a trans-Δ3-cis-Δ5-dodecenoyl-[acp] + H2O <=> a 3R-hydroxy cis Δ5-dodecenoyl-[acp]  (intracellular)

203. MNXR64011_i, EC 1.1.1.100
   H(+) + a cis,cis-delta13,31-3-oxo-C50:2-[acp] + NADPH <=> a cis,cis-delta13,31-3-hydroxy C50:2-[acp] + NADP(+)  (intracellular)
   Genes: MetaCyc_GHFQ_1469_MONOMER or MetaCyc_GHFQ_1764_MONOMER or MetaCyc_GHFQ_2848_MONOMER

204. MNXR24442_i, EC 1.1.1.100
   NADPH + a 3-oxo-behenoyl-[acp] <=> NADP(+) + a (R)-3-hydroxybehenoyl-[acp]  (intracellular)
   Genes: MetaCyc_GHFQ_1469_MONOMER or MetaCyc_GHFQ_1764_MONOMER or MetaCyc_GHFQ_2848_MONOMER

205. MNXR23868_i, EC 1.1.1.100
   H(+) + NADPH + a 3-oxo-octanoyl-[acp] <=> a (R)-3-hydroxyoctanoyl-[acp] + NADP(+)  (intracellular)

206. MNXR20007_i, EC 4.2.1.59
   H2O + a trans oct-2-enoyl-[acp] <=> a (R)-3-hydroxyoctanoyl-[acp]  (intracellular)

207. MNXR64037_i, EC 1.1.1.100
   H(+) + a cis,cis-delta9,21-3-oxo-C40:2-[acp] + NADPH <=> a cis,cis-delta9,21-3-hydroxyC40:2-[acp] + NADP(+)  (intracellular)
   Genes: MetaCyc_GHFQ_1469_MONOMER or MetaCyc_GHFQ_1764_MONOMER or MetaCyc_GHFQ_2848_MONOMER

208. MNXR23871_i, EC 1.1.1.100
   H(+) + NADPH + a 3-oxo-decanoyl-[acp] <=> NADP(+) + an (R)-3-hydroxydecanoyl-[acp]  (intracellular)

209. MNXR20342_i, EC 4.2.1.59
   H2O + a trans-Δ2-decenoyl-[acp] <=> an (R)-3-hydroxydecanoyl-[acp]  (intracellular)
   Genes: MetaCyc_GHFQ_2882_MONOMER

210. MNXR37459_i, EC 2.4.1.-
   holo-[acyl-carrier protein] + (R)-3-hydroxydecanoyl-CoA <=> CoA + an (R)-3-hydroxydecanoyl-[acp]  (intracellular)

211. MNXR64025_i, EC 1.1.1.100
   H(+) + a cis,cis-delta17,35-3-oxo-C54:2-[acp] + NADPH <=> a cis,cis-delta17,35-3-hydroxyC54:2-[acp] + NADP(+)  (intracellular)
   Genes: MetaCyc_GHFQ_1469_MONOMER or MetaCyc_GHFQ_1764_MONOMER or MetaCyc_GHFQ_2848_MONOMER

212. MNXR64058_i, EC 1.1.1.100
   H(+) + a cis,cis-delta5,17-3-oxo-C36:2-[acp] + NADPH <=> a cis,cis-delta5,17-3-hydroxyC36:2[acp] + NADP(+)  (intracellular)
   Genes: MetaCyc_GHFQ_1469_MONOMER or MetaCyc_GHFQ_1764_MONOMER or MetaCyc_GHFQ_2848_MONOMER

213. MNXR23874_i, EC 1.1.1.100
   H(+) + NADPH + a 3-oxo-dodecanoyl-[acp] <=> a (R)-3-hydroxydodecanoyl-[acp] + NADP(+)  (intracellular)

214. MNXR23875_i, EC 4.2.1.59
   H2O + a trans dodec-2-enoyl-[acp] <=> a (R)-3-hydroxydodecanoyl-[acp]  (intracellular)

215. RXN-14014
   (4S)-4-hydroxy-2,3,4,5-tetrahydro-(2S)-dipicolinate + NADPH + H(+) <=> (S)-2,3,4,5-tetrahydrodipicolinate(2-) + NADP(+) + H2O  (intracellular)
   Genes: MetaCyc_GHFQ_3996_MONOMER

216. MNXR64075_i, EC 1.1.1.100
   H(+) + a cis,cis-delta11,23-3-oxo-C42:2-[acp] + NADPH <=> a cis,cis-delta11,23-3-hydroxyC42:2-[acp] + NADP(+)  (intracellular)
   Genes: MetaCyc_GHFQ_1469_MONOMER or MetaCyc_GHFQ_1764_MONOMER or MetaCyc_GHFQ_2848_MONOMER

217. MNXR62733_i, EC 1.1.1.100
   H(+) + NADPH + 3-oxo-eicosatrienoyl-CoA <=> NADP(+) + 3-hydroxy-eicosatrienoyl-CoA  (intracellular)
   Genes: MetaCyc_GHFQ_1469_MONOMER or MetaCyc_GHFQ_1764_MONOMER or MetaCyc_GHFQ_2848_MONOMER

218. MNXR23864_i, EC 1.1.1.100
   H(+) + NADPH + a 3-oxo-hexanoyl-[acp] <=> an (R)-3-hydroxyhexanoyl-[acp] + NADP(+)  (intracellular)

219. MNXR23865_i, EC 4.2.1.59
   H2O + a trans hex-2-enoyl-[acp] <=> an (R)-3-hydroxyhexanoyl-[acp]  (intracellular)

220. MNXR20969_i, EC 1.1.1.100
   H(+) + a 3-oxo-cis-Δ9-hexadecenoyl-[acp] + NADPH <=> a 3R-hydroxy cis Δ9-hexadecenoyl-[acp] + NADP(+)  (intracellular)

221. MNXR20970_i, EC 4.2.1.59
   a 3R-hydroxy cis Δ9-hexadecenoyl-[acp] <=> a trans-Δ3-cis-Δ9-hexadecenoyl-[acp] + H2O  (intracellular)

222. MNXR20971_i, EC 1.3.1.10
   H(+) + a trans-Δ3-cis-Δ9-hexadecenoyl-[acp] + NADPH <=> NADP(+) + a palmitoleoyl-[acp]  (intracellular)

223. MNXR37224_i, EC 2.3.1.-
   (KDO)2-(palmitoleoyl)-lipid IVA + holo-[acyl-carrier protein] <=> a palmitoleoyl-[acp] + (KDO)2-lipid IVA  (intracellular)

224. MNXR36778_i, EC 2.3.1.179
   a 3-oxo-cis-vaccenoyl-[acp] + CO(2) + holo-[acyl-carrier protein] <=> a palmitoleoyl-[acp] + a malonyl-[acp]  (intracellular)

225. MNXR37888_i, EC 3.1.2.14
   H2O + a palmitoleoyl-[acp] <=> H(+) + holo-[acyl-carrier protein] + palmitoleate  (intracellular)

226. MNXR64020_i, EC 2.3.1.41
   a cis-delta11-3-oxo-C30:1-[acp] + CO(2) + holo-[acyl-carrier protein] <=> a cis-delta9-C28:1-[acp] + a malonyl-[acp]  (intracellular)
   Genes: MetaCyc_GHFQ_813_MONOMER or MetaCyc_GHFQ_2014_MONOMER or MetaCyc_GHFQ_2846_MONOMER or MetaCyc_GHFQ_3175_MONOMER or MetaCyc_GHFQ_4513_MONOMER or MetaCyc_GHFQ_4516_MONOMER or MetaCyc_GHFQ_4529_MONOMER

227. MNXR64045_i, EC 2.3.1.41
   a cis-delta5-C24:1-[acp] + a malonyl-[acp] <=> a cis-delta7-3-oxo-C26:1-[acp] + CO(2) + holo-[acyl-carrier protein]  (intracellular)
   Genes: MetaCyc_GHFQ_813_MONOMER or MetaCyc_GHFQ_2014_MONOMER or MetaCyc_GHFQ_2846_MONOMER or MetaCyc_GHFQ_3175_MONOMER or MetaCyc_GHFQ_4513_MONOMER or MetaCyc_GHFQ_4516_MONOMER or MetaCyc_GHFQ_4529_MONOMER

228. MNXR37885_i, EC 2.3.1.41
   CO(2) + a 3-oxo-palmitoyl-[acp] + holo-[acyl-carrier protein] <=> a myristoyl-[acp] + a malonyl-[acp]  (intracellular)
   Genes: MetaCyc_GHFQ_813_MONOMER or MetaCyc_GHFQ_2014_MONOMER or MetaCyc_GHFQ_2846_MONOMER or MetaCyc_GHFQ_3175_MONOMER or MetaCyc_GHFQ_4513_MONOMER or MetaCyc_GHFQ_4516_MONOMER or MetaCyc_GHFQ_4529_MONOMER

229. MNXR63797_i, EC 2.3.1.41
   H(+) + a myristoyl-[acp] + malonyl-CoA <=> CoA + CO(2) + a 3-oxo-palmitoyl-[acp]  (intracellular)
   Genes: MetaCyc_GHFQ_813_MONOMER or MetaCyc_GHFQ_2014_MONOMER or MetaCyc_GHFQ_2846_MONOMER or MetaCyc_GHFQ_3175_MONOMER or MetaCyc_GHFQ_4513_MONOMER or MetaCyc_GHFQ_4516_MONOMER or MetaCyc_GHFQ_4529_MONOMER

230. MNXR23882_i, EC 1.1.1.100
   H(+) + NADPH + a 3-oxo-palmitoyl-[acp] <=> an (R)-3-hydroxypalmitoyl-[acp] + NADP(+)  (intracellular)

231. MNXR20008_i, EC 4.2.1.59
   H2O + a trans hexadecenoyl-[acp] <=> an (R)-3-hydroxypalmitoyl-[acp]  (intracellular)

232. MNXR62742_i, EC 1.1.1.100
   H(+) + NADPH + a 3-oxo-docosapentaenoyl [acp] <=> NADP(+) + 3R-hydroxy-docosapentaenoyl [acp]  (intracellular)

233. MNXR64056_i, EC 1.1.1.100
   H(+) + a cis,cis-delta7,25-3-oxo-C44:2-[acp] + NADPH <=> a cis,cis-delta7,25-3-hydroxyC44:2-[acp] + NADP(+)  (intracellular)
   Genes: MetaCyc_GHFQ_1469_MONOMER or MetaCyc_GHFQ_1764_MONOMER or MetaCyc_GHFQ_2848_MONOMER

234. MNXR64080_i, EC 1.1.1.100
   H(+) + a cis-delta5-3-oxo-C24:1-[acp] + NADPH <=> a cis-delta5-3-hydroxyC24:1-[acp] + NADP(+)  (intracellular)

235. MNXR23894_i
   H(+) + a cis-vaccen-2-enoyl-[acp] + NADPH <=> a cis-vaccenoyl-[acp] + NADP(+)  (intracellular)

236. MNXR37890_i, EC 3.1.2.14
   H(+) + cis-vaccenate + holo-[acyl-carrier protein] <=> a cis-vaccenoyl-[acp] + H2O  (intracellular)

237. MNXR64017_i, EC 1.1.1.100
   H(+) + a cis,cis-delta15,33-3-oxo-C52:2-[acp] + NADPH <=> a cis,cis-delta15,33-3-hydroxy C52:2-[acp] + NADP(+)  (intracellular)
   Genes: MetaCyc_GHFQ_1469_MONOMER or MetaCyc_GHFQ_1764_MONOMER or MetaCyc_GHFQ_2848_MONOMER

238. MNXR64024_i, EC 1.1.1.100
   H(+) + a cis,cis-delta5,23-3-oxo-C42:2-[acp] + NADPH <=> a cis,cis-delta5,23-3-hydroxyC42:2-[acp] + NADP(+)  (intracellular)
   Genes: MetaCyc_GHFQ_1469_MONOMER or MetaCyc_GHFQ_1764_MONOMER or MetaCyc_GHFQ_2848_MONOMER

239. MNXR20967_i, EC 1.3.1.10
   H(+) + a trans-Δ3-cis-Δ7-tetradecenoyl-[acp] + NADPH <=> a cis-Δ7-tetradecenoyl-[acp] + NADP(+)  (intracellular)

240. MNXR37316_i, EC 2.3.1.41
   a 3-oxo-cis-Δ9-hexadecenoyl-[acp] + CO(2) + holo-[acyl-carrier protein] <=> a cis-Δ7-tetradecenoyl-[acp] + a malonyl-[acp]  (intracellular)

241. MNXR64034_i, EC 2.3.1.41
   a cis-delta11-C30:1-[acp] + a malonyl-[acp] <=> a cis-delta13-3-oxo-C32:1-[acp] + CO(2) + holo-[acyl-carrier protein]  (intracellular)
   Genes: MetaCyc_GHFQ_813_MONOMER or MetaCyc_GHFQ_2014_MONOMER or MetaCyc_GHFQ_2846_MONOMER or MetaCyc_GHFQ_3175_MONOMER or MetaCyc_GHFQ_4513_MONOMER or MetaCyc_GHFQ_4516_MONOMER or MetaCyc_GHFQ_4529_MONOMER

242. MNXR64047_i, EC 2.3.1.41
   a cis-delta13-C32:1-[acp] + a malonyl-[acp] <=> a cis-delta15-3-oxo-C34:1-[acp] + CO(2) + holo-[acyl-carrier protein]  (intracellular)
   Genes: MetaCyc_GHFQ_813_MONOMER or MetaCyc_GHFQ_2014_MONOMER or MetaCyc_GHFQ_2846_MONOMER or MetaCyc_GHFQ_3175_MONOMER or MetaCyc_GHFQ_4513_MONOMER or MetaCyc_GHFQ_4516_MONOMER or MetaCyc_GHFQ_4529_MONOMER

243. MNXR64038_i, EC 2.3.1.41
   a cis-docos-3-enoyl-[acp] + a malonyl-[acp] <=> a cis-delta5-3-oxo-C24:1-[acp] + CO(2) + holo-[acyl-carrier protein]  (intracellular)
   Genes: MetaCyc_GHFQ_813_MONOMER or MetaCyc_GHFQ_2014_MONOMER or MetaCyc_GHFQ_2846_MONOMER or MetaCyc_GHFQ_3175_MONOMER or MetaCyc_GHFQ_4513_MONOMER or MetaCyc_GHFQ_4516_MONOMER or MetaCyc_GHFQ_4529_MONOMER

244. MNXR37884_i, EC 2.3.1.41
   CO(2) + a 3-oxo-myristoyl-[acp] + holo-[acyl-carrier protein] <=> a dodecanoyl-[acp] + a malonyl-[acp]  (intracellular)

245. MNXR37881_i, EC 2.3.1.41
   CO(2) + a 3-oxo-octanoyl-[acp] + holo-[acyl-carrier protein] <=> a malonyl-[acp] + a hexanoyl-[acp]  (intracellular)

246. MNXR24531_i, EC 2.3.1.41
   CoA + CO(2) + a 3-oxo-behenoyl-[acp] <=> icosanoyl-CoA(4-) + a malonyl-[acp]  (intracellular)
   Genes: MetaCyc_GHFQ_813_MONOMER or MetaCyc_GHFQ_2014_MONOMER or MetaCyc_GHFQ_2846_MONOMER or MetaCyc_GHFQ_3175_MONOMER or MetaCyc_GHFQ_4513_MONOMER or MetaCyc_GHFQ_4516_MONOMER or MetaCyc_GHFQ_4529_MONOMER

247. MNXR47463_i, EC 2.3.1.41
   CO(2) + an acetoacetyl-[acp] + holo-[acyl-carrier protein] <=> acetyl-[acyl-carrier protein] + a malonyl-[acp]  (intracellular)

248. MNXR37883_i, EC 2.3.1.41
   CO(2) + a 3-oxo-dodecanoyl-[acp] + holo-[acyl-carrier protein] <=> a decanoyl-[acp] + a malonyl-[acp]  (intracellular)

249. MNXR63795_i, EC 2.3.1.41
   H(+) + a decanoyl-[acp] + malonyl-CoA <=> CoA + CO(2) + a 3-oxo-dodecanoyl-[acp]  (intracellular)
   Genes: MetaCyc_GHFQ_813_MONOMER or MetaCyc_GHFQ_2014_MONOMER or MetaCyc_GHFQ_2846_MONOMER or MetaCyc_GHFQ_3175_MONOMER or MetaCyc_GHFQ_4513_MONOMER or MetaCyc_GHFQ_4516_MONOMER or MetaCyc_GHFQ_4529_MONOMER

250. MNXR62128_i, EC 2.3.1.184
   H(+) + 5'-S-methyl-5'-thioadenosine + N-(3-oxododecanoyl)homoserine lactone + holo-[acyl-carrier protein] <=> S-adenosyl-L-methionine + a 3-oxo-dodecanoyl-[acp]  (intracellular)

251. MNXR61507_i, EC 2.3.1.184
   H(+) + 5'-S-methyl-5'-thioadenosine + an acyl-homoserine lactone + holo-[acyl-carrier protein] <=> S-adenosyl-L-methionine + acyl-[acyl-carrier protein]  (intracellular)
   Genes: MetaCyc_GHFQ_4500_MONOMER

252. RXN-13835
   acyl-[acyl-carrier protein] + a reduced flavodoxin + dioxygen <=> a 7-hydroxy-long-chain acyl-[acp]: + an oxidized flavodoxin + H2O  (intracellular)

253. RXN-13991
   a 7,8-dihydroxy-long-chain acyl-[acp]: + dioxygen + a reduced flavodoxin <=> 7-oxoheptanoyl-[acyl-carrier-protein]: + an n-alkanal + 2 H2O + an oxidized flavodoxin  (intracellular)

254. RXN-13836
   a 7-hydroxy-long-chain acyl-[acp]: + a reduced flavodoxin + dioxygen <=> a 7,8-dihydroxy-long-chain acyl-[acp]: + an oxidized flavodoxin + H2O  (intracellular)

255. MNXR20673_i, EC 1.2.99.-
   H(+) + CoA + pyruvate + an oxidized flavodoxin <=> CO(2) + acetyl-CoA(4-) + a reduced flavodoxin  (intracellular)
   Genes: MetaCyc_GHFQ_4126_MONOMER

256. MNXR49917_i, EC 1.97.1.4
   S-adenosyl-L-methionine + a reduced flavodoxin + a [formate C acetyltransferase]-glycine <=> a [formate C acetyltransferase]-glycin -2-yl radical + a flavodoxin semiquinone + 5'-deoxyadenosine + L-methionine zwitterion  (intracellular)
   Genes: MetaCyc_GHFQ_392_MONOMER or MetaCyc_GHFQ_2099_MONOMER

257. MNXR49040_i, EC 2.8.1.6
   H(+) + biotin + 2 5'-deoxyadenosine + 2 L-methionine zwitterion + an unsulfurated sulfur acceptor <=> dethiobiotin(1-) + 2 S-adenosyl-L-methionine + S-sulfanyl-[acceptor]  (intracellular)
   Genes: MetaCyc_GHFQ_241_MONOMER or MetaCyc_GHFQ_1843_MONOMER

258. MNXR49618_i
   an L-cysteine desulfurase + S-sulfanyl-[acceptor] <=> an [L-cysteine desulfurase]-S-sulfanyl-L-cysteine + a sulfur acceptor  (intracellular)
   Genes: MetaCyc_GHFQ_1085_MONOMER or MetaCyc_GHFQ_2770_MONOMER or MetaCyc_GHFQ_3402_MONOMER or MetaCyc_GHFQ_4107_MONOMER

259. MNXR24160_i, EC 2.8.1.7
   L-cysteine zwitterion + an L-cysteine desulfurase <=> L-alanine zwitterion + an [L-cysteine desulfurase]-S-sulfanyl-L-cysteine  (intracellular)
   Genes: MetaCyc_GHFQ_1085_MONOMER or MetaCyc_GHFQ_2770_MONOMER or MetaCyc_GHFQ_3402_MONOMER or MetaCyc_GHFQ_4107_MONOMER

260. MNXR22265_i
   AMP + an L-cysteine desulfurase + a thiocarboxy-adenylated-[ThiS-Protein] <=> an [L-cysteine desulfurase]-S-sulfanyl-L-cysteine + a carboxy-adenylated-[ThiS sulfur-carrier protein]  (intracellular)

261. MNXR22178_i, EC 2.8.1.11
   a carboxy-adenylated small subunit of molybdopterin synthase + an [L-cysteine desulfurase]-S-sulfanyl-L-cysteine <=> a thiocarboxylated small subunit of molybdopterin synthase + AMP + an L-cysteine desulfurase  (intracellular)
   Genes: MetaCyc_GHFQ_1834_MONOMER

262. MNXR63500_i, EC 2.8.1.12
   2 a small subunit of molybdopterin synthase + molybdopterin(3-) <=> 2 a thiocarboxylated small subunit of molybdopterin synthase + precursor Z + H2O  (intracellular)
   Genes: MetaCyc_GHFQ_1860_MONOMER or MetaCyc_GHFQ_1861_MONOMER

263. MNXR9544_i, EC 4.1.99.18
   diphosphate(3-) + precursor Z <=> GTP  (intracellular)
   Genes: MetaCyc_GHFQ_1857_MONOMER

264. MNXR24016_i
   a ThiI sulfur-carrier protein + AMP + a thiocarboxy-adenylated-[ThiS-Protein] <=> a [ThiI sulfur-carrier protein]-S-sulfanylcysteine + a carboxy-adenylated-[ThiS sulfur-carrier protein]  (intracellular)

265. MNXR49832_i, EC 2.8.1.7
   L-cysteine zwitterion + a [ThiI sulfur-carrier protein]-L-cysteine <=> a [ThiI sulfur-carrier protein]-S-sulfanylcysteine + L-alanine zwitterion  (intracellular)
   Genes: MetaCyc_GHFQ_1085_MONOMER or MetaCyc_GHFQ_2770_MONOMER or MetaCyc_GHFQ_3402_MONOMER or MetaCyc_GHFQ_4107_MONOMER

266. MNXR62633_i, EC 2.8.1.7
   H(+) + L-cysteine zwitterion + a sulfur acceptor <=> L-alanine zwitterion + S-sulfanyl-[acceptor]  (intracellular)
   Genes: MetaCyc_GHFQ_1085_MONOMER or MetaCyc_GHFQ_2770_MONOMER or MetaCyc_GHFQ_3402_MONOMER or MetaCyc_GHFQ_4107_MONOMER

267. MNXR62127_i, EC 2.3.1.184
   H(+) + 5'-S-methyl-5'-thioadenosine + N-(3-oxohexanoyl)homoserine lactone + holo-[acyl-carrier protein] <=> S-adenosyl-L-methionine + a 3-oxo-hexanoyl-[acp]  (intracellular)

268. MNXR63792_i, EC 2.3.1.41
   H(+) + a butyryl-[acp] + malonyl-CoA <=> CoA + CO(2) + a 3-oxo-hexanoyl-[acp]  (intracellular)
   Genes: MetaCyc_GHFQ_813_MONOMER or MetaCyc_GHFQ_2014_MONOMER or MetaCyc_GHFQ_2846_MONOMER or MetaCyc_GHFQ_3175_MONOMER or MetaCyc_GHFQ_4513_MONOMER or MetaCyc_GHFQ_4516_MONOMER or MetaCyc_GHFQ_4529_MONOMER

269. MNXR37880_i, EC 2.3.1.41
   CO(2) + a 3-oxo-hexanoyl-[acp] + holo-[acyl-carrier protein] <=> a butyryl-[acp] + a malonyl-[acp]  (intracellular)

270. MNXR62129_i, EC 2.3.1.184
   H(+) + 5'-S-methyl-5'-thioadenosine + N-butyryl-L-homoserine lactone + holo-[acyl-carrier protein] <=> S-adenosyl-L-methionine + a butyryl-[acp]  (intracellular)

271. MNXR23948_i, EC 1.3.1.9
   H(+) + NADH(2-) + a crotonyl-[acp] <=> a butyryl-[acp] + NAD(+)  (intracellular)
   Genes: MetaCyc_GHFQ_2705_MONOMER

272. MNXR22918_i, EC 1.8.1.4
   H(+) + NADH(2-) + an [apo BCAA dehydrogenase E2 protein] N6-lipoyl-L-lysine <=> an [apo BCAA dehydrogenase E2 protein] N6-dihydrolipoyl-L-lysine + NAD(+)  (intracellular)

273. MNXR19382_i, EC 2.3.1.168
   isobutyryl-CoA + an [apo BCAA dehydrogenase E2 protein] N6-dihydrolipoyl-L-lysine <=> an [apo BCAA dehydrogenase E2 protein] N6-S-[2-methylpropanoyl]dihydrolipoyl-L-lysine + CoA  (intracellular)

274. MNXR61463_i, EC 1.2.4.4
   H(+) + 3-methyl-2-oxobutanoate + an [apo BCAA dehydrogenase E2 protein] N6-lipoyl-L-lysine <=> an [apo BCAA dehydrogenase E2 protein] N6-S-[2-methylpropanoyl]dihydrolipoyl-L-lysine + CO(2)  (intracellular)

275. MNXR20389_i, EC 1.4.4.2
   glycine + a [glycine-cleavage complex H protein] N6-lipoyl-L-lysine <=> a [glycine-cleavage complex H protein] N6-aminomethyldihydrolipoyl-L-lysine + CO(2)  (intracellular)
   Genes: MetaCyc_GHFQ_692_MONOMER

276. MNXR63793_i, EC 2.3.1.41
   H(+) + a hexanoyl-[acp] + malonyl-CoA <=> CoA + CO(2) + a 3-oxo-octanoyl-[acp]  (intracellular)
   Genes: MetaCyc_GHFQ_813_MONOMER or MetaCyc_GHFQ_2014_MONOMER or MetaCyc_GHFQ_2846_MONOMER or MetaCyc_GHFQ_3175_MONOMER or MetaCyc_GHFQ_4513_MONOMER or MetaCyc_GHFQ_4516_MONOMER or MetaCyc_GHFQ_4529_MONOMER

277. MNXR62126_i, EC 2.3.1.184
   H(+) + 5'-S-methyl-5'-thioadenosine + AAI + holo-[acyl-carrier protein] <=> S-adenosyl-L-methionine + a 3-oxo-octanoyl-[acp]  (intracellular)

278. MNXR710_i, EC 2.1.1.163
   H(+) + S-adenosyl-L-homocysteine + menaquinol-8 <=> S-adenosyl-L-methionine + 2-demethylmenaquinol-8  (intracellular)
   Genes: MetaCyc_GHFQ_1676_MONOMER or MetaCyc_GHFQ_4419_MONOMER

279. MNXR55224_i, EC 2.5.1.74
   H(+) + 1,4-dihydroxy-2-naphthoate + all-trans-Octaprenyl diphosphate <=> diphosphate(3-) + CO(2) + 2-demethylmenaquinol-8  (intracellular)
   Genes: MetaCyc_GHFQ_189_MONOMER

280. MNXR63796_i, EC 2.3.1.41
   H(+) + a dodecanoyl-[acp] + malonyl-CoA <=> CoA + CO(2) + a 3-oxo-myristoyl-[acp]  (intracellular)
   Genes: MetaCyc_GHFQ_813_MONOMER or MetaCyc_GHFQ_2014_MONOMER or MetaCyc_GHFQ_2846_MONOMER or MetaCyc_GHFQ_3175_MONOMER or MetaCyc_GHFQ_4513_MONOMER or MetaCyc_GHFQ_4516_MONOMER or MetaCyc_GHFQ_4529_MONOMER

281. MNXR64018_i, EC 2.3.1.41
   a cis-delta19-C38:1-[acp] + a malonyl-[acp] <=> a cis-delta21-3-oxo-C40:1-[acp] + CO(2) + holo-[acyl-carrier protein]  (intracellular)

282. MNXR64043_i, EC 1.1.1.100
   H(+) + a cis-delta21-3-oxo-C40:1-[acp] + NADPH <=> a cis-delta21-3-hydroxyC40:1-[acp] + NADP(+)  (intracellular)

283. MNXR64091_i, EC 1.1.1.100
   H(+) + a cis,cis-delta19,31-3-oxo-C50:2-[acp] + NADPH <=> a cis,cis-delta19,31-3-hydroxyC50:2-[acp] + NADP(+)  (intracellular)
   Genes: MetaCyc_GHFQ_1469_MONOMER or MetaCyc_GHFQ_1764_MONOMER or MetaCyc_GHFQ_2848_MONOMER

284. MNXR21510_i, EC 1.1.1.100
   H(+) + a 3-oxo-pimelyl-[acp] methyl ester + NADPH <=> a 3R-hydroxypimelyl-[acp] methyl ester + NADP(+)  (intracellular)

285. MNXR21511_i, EC 4.2.1.59
   a 3R-hydroxypimelyl-[acp] methyl ester <=> an enoylpimelyl-[acp] methyl ester + H2O  (intracellular)

286. MNXR64040_i, EC 1.1.1.100
   H(+) + a cis,cis-delta7,19-3-oxo-C38:2-[acp] + NADPH <=> a cis,cis-delta7,19-3-hydroxyC38:2-[acp] + NADP(+)  (intracellular)
   Genes: MetaCyc_GHFQ_1469_MONOMER or MetaCyc_GHFQ_1764_MONOMER or MetaCyc_GHFQ_2848_MONOMER

287. MNXR64074_i, EC 1.1.1.100
   H(+) + a cis,cis-delta21,39-3-oxo-C58:2-[acp] + NADPH <=> a cis,cis-delta21,39-3-hydroxyC58:2-[acp] + NADP(+)  (intracellular)
   Genes: MetaCyc_GHFQ_1469_MONOMER or MetaCyc_GHFQ_1764_MONOMER or MetaCyc_GHFQ_2848_MONOMER

288. MNXR64085_i, EC 1.1.1.100
   H(+) + a cis,cis-delta11,29-3-oxo-C48:2-[acp] + NADPH <=> a cis,cis-delta11,29-3-hydroxy C48:2-[acp] + NADP(+)  (intracellular)
   Genes: MetaCyc_GHFQ_1469_MONOMER or MetaCyc_GHFQ_1764_MONOMER or MetaCyc_GHFQ_2848_MONOMER

289. MNXR20965_i, EC 1.1.1.100
   H(+) + a 3-oxo-cis-Δ7-tetradecenoyl-[acp] + NADPH <=> a 3R-hydroxy cis Δ7-tetradecenoyl-[acp] + NADP(+)  (intracellular)
   Genes: MetaCyc_GHFQ_1469_MONOMER or MetaCyc_GHFQ_1764_MONOMER or MetaCyc_GHFQ_2848_MONOMER

290. MNXR20966_i, EC 4.2.1.59
   a 3R-hydroxy cis Δ7-tetradecenoyl-[acp] <=> a trans-Δ3-cis-Δ7-tetradecenoyl-[acp] + H2O  (intracellular)

291. MNXR23892_i, EC 1.1.1.100
   H(+) + a 3-oxo-cis-vaccenoyl-[acp] + NADPH <=> a (R)-3-hydroxy-cis-vaccenoyl-[acp] + NADP(+)  (intracellular)

292. MNXR23893_i, EC 4.2.1.59
   a (R)-3-hydroxy-cis-vaccenoyl-[acp] <=> a cis-vaccen-2-enoyl-[acp] + H2O  (intracellular)

293. MNXR64031_i, EC 1.1.1.100
   H(+) + a cis,cis-delta13,25-3-oxo-C44:2-[acp] + NADPH <=> a cis,cis-delta13,25-3-hydroxyC44:2-[acp] + NADP(+)  (intracellular)
   Genes: MetaCyc_GHFQ_1469_MONOMER or MetaCyc_GHFQ_1764_MONOMER or MetaCyc_GHFQ_2848_MONOMER

294. MNXR64021_i, EC 1.1.1.100
   H(+) + a cis-delta11-3-oxo-C30:1-[acp] + NADPH <=> a cis-delta11-3-hydroxyC30:1-[acp] + NADP(+)  (intracellular)

295. MNXR64035_i, EC 1.1.1.100
   H(+) + a cis-delta9-3-oxo-C28:1-[acp] + NADPH <=> a cis-delta9-3-hydroxyC28:1-[acp] + NADP(+)  (intracellular)

296. MNXR64079_i, EC 1.1.1.100
   H(+) + a cis,cis-delta17,29-3-oxo-C48:2-[acp] + NADPH <=> a cis,cis-delta17,29-3-hydroxyC48:2-[acp] + NADP(+)  (intracellular)
   Genes: MetaCyc_GHFQ_1469_MONOMER or MetaCyc_GHFQ_1764_MONOMER or MetaCyc_GHFQ_2848_MONOMER

297. MNXR3146_i, EC 1.1.1.86
   H(+) + (S)-2-hydroxy-2-ethyl-3-oxobutanoate + NADPH <=> (2R,3R)-2,3-dihydroxy-3-methylpentanoate + NADP(+)  (intracellular)
   Genes: MetaCyc_GHFQ_4379_MONOMER

298. protein-dithiol:NADP+ oxidoreductase, EC 1.8.1.8
   H(+) + [protein]-disulfide + NADPH <=> [protein]-dithiol + NADP(+)  (intracellular)
   Genes: MetaCyc_GHFQ_577_MONOMER or MetaCyc_GHFQ_3670_MONOMER